One subsystem of KBase model GCF_000196255.1, a genome-scale metabolic model of Photobacterium profundum SS9: 9 reactions and 8 genes.
The model file names no subsystems; reactions are grouped by the subsystem or pathway that their identifiers have in BiGG, VMH, KEGG or MetaCyc, so a group may be only a fragment of its pathway.

- D-Ribulose5-phosphate => Formate + H+ + 3-4-dihydroxy-2-butanone4-phosphate in the cytosol. D-ribulose 5-phosphate formate-lyase (L-3,4-dihydroxybutan-2-one 4-phosphate-forming) (EC 4.1.99.12), encoded by PBPR_RS22925 and PBPR_RS04045 and PBPR_RS25805.
- 4--1-D-Ribitylamino-5-aminouracil + 3-4-dihydroxy-2-butanone4-phosphate <=> 2 H2O + Phosphate + H+ + 6-7-Dimethyl-8--1-D-ribityllumazine in the cytosol. 5-amino-6-(D-ribitylamino)uracil butanedionetransferase (EC 2.5.1.78), encoded by PBPR_RS04050.
- H+ + 2 6-7-Dimethyl-8--1-D-ribityllumazine => Riboflavin + 4--1-D-Ribitylamino-5-aminouracil in the cytosol. 6,7-Dimethyl-8-(1-D-ribityl)lumazine:6,7-dimethyl-8-(1-D-ribityl)lumazine 2,3-butanediyltransferase (EC 2.5.1.9), encoded by PBPR_RS04040.
- ATP + Riboflavin <=> ADP + FMN + H+ in the cytosol. ATP:riboflavin 5'-phosphotransferase (EC 2.7.1.26), encoded by PBPR_RS03005.
- ATP + FMN => PPi + FAD in the cytosol. ATP:FMN adenylyltransferase (EC 2.7.7.2), encoded by PBPR_RS03005.
- 3 H2O + GTP => PPi + Formate + 3 H+ + 2,5-Diamino-6-(5'-phosphoribosylamino)-4-pyrimidineone in the cytosol. GTP 7,8-8,9-dihydrolase (diphosphate-forming) (EC 3.5.4.25), encoded by PBPR_RS04045 and PBPR_RS25805.
- H2O + H+ + 2,5-Diamino-6-(5'-phosphoribosylamino)-4-pyrimidineone => NH3 + 5-Amino-6--5-phosphoribosylaminouracil in the cytosol. 2,5-Diamino-6-hydroxy-4-(5-phosphoribosylamino)-pyrimidine 2-aminohydrolase (EC 3.5.4.26), encoded by PBPR_RS26830 and PBPR_RS04035.
- NADP + 5-Amino-6--5-phosphoribitylaminouracil <=> NADPH + H+ + 5-Amino-6--5-phosphoribosylaminouracil in the cytosol. 5-amino-6-(5-phosphoribitylamino)uracil:NADP+ 1'-oxidoreductase (EC 1.1.1.193), encoded by PBPR_RS04035.
- H2O + 5-Amino-6--5-phosphoribitylaminouracil => Phosphate + 4--1-D-Ribitylamino-5-aminouracil in the cytosol. pyrimidine phosphatase (EC 3.1.3.-, 3.1.3.104), no gene assigned.

Genes: PBPR_RS22925, PBPR_RS04045, PBPR_RS25805, PBPR_RS03005, PBPR_RS04050, PBPR_RS04040, PBPR_RS26830, PBPR_RS04035

Subsystem: Riboflavin metabolism